AGORA2 Vibrio mimicus VM573: Glutathione metabolism
Organism: Vibrio mimicus VM573
14 reactions and 22 genes.

1. (5-Glutamyl)-peptide:amino-acid 5-glutamyltransferase, EC 2.3.2.2
   L-3-Cyanoalanine + L-glutamate + H+ <-> gamma-Glutamyl-beta-cyanoalanine + H2O  (cytosol)
   Genes: VMD_RS01140 or VMD_RS14875
   MetaNetX MNXR74185

2. (5-Glutamyl)-peptide:amino-acid 5-glutamyltransferase, EC 2.3.2.2
   L-3-Cyanoalanine + L-glutamate + 2 H+ -> gamma-Glutamyl-3-aminopropiononitrile + CO2 + H2O  (cytosol)
   Genes: VMD_RS01140 or VMD_RS14875
   MetaNetX MNXR79647

3. (5-L-Glutamyl)-L-amino-acid 5-glutamyltransferase (cyclizing)
   L-gamma-Glutamyl-L-amino acid <-> 5-oxoprolinate + L-2-Amino acid  (cytosol)
   Genes: WP_000093321.1

4. Alanyl Aminopeptidase (Cys-Gly), EC 3.4.11.1, 3.4.11.2, 3.4.11.23, 3.4.13.-, 3.4.13.18
   L-cysteinylglycine + H2O -> L-cysteine + Glycine  (cytosol)
   Genes: VMD_RS12730 or (VMD_RS04245 or VMD_RS16770) or VMD_RS03985 or VMD_RS12810 or VMD_RS14965 or VMD_RS17605 or VMD_RS14965
   Rhea 28786; KEGG R00899; MetaNetX MNXR95828

5. Gamma-Glutamylcysteine Synthetase, EC 6.3.2.2
   ATP + L-cysteine + L-glutamate -> ADP + gamma-L-Glutamyl-L-cysteine + H+ + phosphate  (cytosol)
   Genes: VMD_RS03260 or WP_000032600.1
   Rhea 13288; KEGG R00894; MetaNetX MNXR100074

6. Glutathione Synthetase, EC 6.3.2.3
   ATP + gamma-L-Glutamyl-L-cysteine + Glycine -> ADP + Reduced glutathione + H+ + phosphate  (cytosol)
   Genes: VMD_RS13955
   Rhea 13560; KEGG R00497; MetaNetX MNXR100450

7. glutathione:NADP+ oxidoreductase (CoA-acylating)
   CoA + Reduced glutathione + NADP+ <-> CoA-glutathione + NADPH  (cytosol)
   Genes: WP_000161820.1 or VMD_RS13835

8. Glutathione: 15-HPETE oxidoreductase
   15(S)-HPETE(1-) + 2 Reduced glutathione <-> Oxidized glutathione + H2O + (15S)-15-Hydroxy-5,8,11-cis-13-trans-eicosatetraenoate  (cytosol)
   Genes: DYA86_RS14910 [WP_001000493.1]

9. glutathione disulfide reductase, EC 1.8.1.7
   2 Reduced glutathione + NADP+ <-> Oxidized glutathione + H+ + NADPH  (cytosol)
   Genes: VMD_RS14895
   MetaNetX MNXR2826

10. Glutathione Peroxidase, EC 1.11.1.9
   2 Reduced glutathione + Hydrogen peroxide -> Oxidized glutathione + 2 H2O  (cytosol)
   Genes: DYA86_RS14910 [WP_001000493.1] or DYA86_RS14910 [WP_001000493.1]
   MetaNetX MNXR2828

11. Glutathione:poly(4-glutamyl-cysteinyl)glycine 4-glutamylcysteinyltransferase
   (gamma-Glutamylcysteine)n-glycine + Reduced glutathione <-> [Glu(-Cys)]n+1-Gly + Glycine  (cytosol)
   Genes: WP_001104624.1 or WP_000024358.1

12. (5-L-Glutamyl)-L-Amino-Acid 5-Glutamyltransferase (Cyclizing), EC 2.3.2.4
   gamma-L-Glutamyl-L-cysteine -> 5-oxoprolinate + L-cysteine  (cytosol)
   Genes: DYA86_RS09010 [WP_001164259.1] or WP_000093321.1
   KEGG R02743; MetaNetX MNXR105350

13. Gamma-glutamyltransferase, EC 2.3.2.2
   L-cysteinylglycine + L-glutamate -> Reduced glutathione + H2O  (cytosol)
   Genes: VMD_RS14875 or VMD_RS01140
   MetaNetX MNXR31648

14. trypanothione:hydroperoxide oxidoreductase
   N1,N8-Bis(glutathionyl)spermidine + Hydroperoxide <-> H2O + ROH + Trypanothione disulfide  (cytosol)
   Genes: WP_001094785.1 or WP_000614586.1

Genes: VMD_RS01140, VMD_RS14875, WP_000093321.1, VMD_RS12730, VMD_RS04245, VMD_RS16770, VMD_RS03985, VMD_RS12810, VMD_RS14965, VMD_RS17605, WP_000161820.1, VMD_RS13835, VMD_RS03260, WP_000032600.1, DYA86_RS14910, VMD_RS14895, VMD_RS13955, WP_001104624.1, WP_000024358.1, WP_001094785.1, WP_000614586.1, DYA86_RS09010